Biosynthesis of cofactors - Methanohalophilus portucalensis
KEGG pathway mpot01240
Organism: Methanohalophilus portucalensis (Prokaryotes > Archaea > Methanobacteriota > Methanohalophilus)
Genes are placed on KEGG's reference pathway by orthology. The organism may not use every step.
Class: Pathway map

2-Oxocarboxylic acid chain extension, 2-oxoglutarate => 2-oxoadipate => 2-oxopimelate => 2-oxosuberate (module M00608, complete in this genome):
Step 1: 2-Oxoglutarate + Acetyl-CoA => (R)-2-Hydroxybutane-1,2,4-tricarboxylate. Acetyl-CoA + H2O + 2-Oxoglutarate <=> (R)-2-Hydroxybutane-1,2,4-tricarboxylate + CoA (R00271, EC 2.3.3.14). Catalysed by methanogen homocitrate synthase: aksA (BKM01_03970).
Step 2: (R)-2-Hydroxybutane-1,2,4-tricarboxylate => (Z)-But-1-ene-1,2,4-tricarboxylate. (R)-2-Hydroxybutane-1,2,4-tricarboxylate <=> (Z)-But-1-ene-1,2,4-tricarboxylate + H2O (R03444, EC 4.2.1.114). Catalysed by methanogen homoaconitase large subunit: BKM01_07045; methanogen homoaconitase small subunit: BKM01_05485.
Step 3: (Z)-But-1-ene-1,2,4-tricarboxylate => Homoisocitrate. Homoisocitrate <=> (Z)-But-1-ene-1,2,4-tricarboxylate + H2O (R04371, EC 4.2.1.114). Catalysed by methanogen homoaconitase large subunit: BKM01_07045; methanogen homoaconitase small subunit: BKM01_05485.
- Alternative to steps 2-3: (R)-2-Hydroxybutane-1,2,4-tricarboxylate <=> Homoisocitrate (R09720, EC 4.2.1.114). Catalysed by methanogen homoaconitase large subunit: BKM01_07045; methanogen homoaconitase small subunit: BKM01_05485.
Step 4: Homoisocitrate => 2-Oxoadipate. Homoisocitrate + NAD+ <=> 2-Oxoadipate + CO2 + NADH + H+ (R01934, EC 1.1.1.87). Catalysed by methanogen homoisocitrate dehydrogenase: BKM01_05495.
Step 5: 2-Oxoadipate + Acetyl-CoA => (R)-(Homo)2-citrate. 2-Oxoadipate + Acetyl-CoA + H2O <=> (R)-(Homo)2-citrate + CoA (R08331, EC 2.3.3.-). Catalysed by methanogen homocitrate synthase: aksA.
Step 6: (R)-(Homo)2-citrate => cis-(Homo)2-aconitate. (R)-(Homo)2-citrate <=> cis-(Homo)2-aconitate + H2O (R10392, EC 4.2.1.114). Catalysed by methanogen homoaconitase large subunit: BKM01_07045; methanogen homoaconitase small subunit: BKM01_05485.
Step 7: cis-(Homo)2-aconitate => (-)-threo-Iso(homo)2-citrate. cis-(Homo)2-aconitate + H2O <=> (-)-threo-Iso(homo)2-citrate (R10393, EC 4.2.1.114). Catalysed by methanogen homoaconitase large subunit: BKM01_07045; methanogen homoaconitase small subunit: BKM01_05485.
- Alternative to steps 6-7: (R)-(Homo)2-citrate <=> (-)-threo-Iso(homo)2-citrate (R10391, EC 4.2.1.114). Catalysed by methanogen homoaconitase large subunit: BKM01_07045; methanogen homoaconitase small subunit: BKM01_05485.
Step 8: (-)-threo-Iso(homo)2-citrate => 2-Oxopimelate. (-)-threo-Iso(homo)2-citrate + NAD+ <=> 2-Oxopimelate + CO2 + NADH + H+ (R08214, EC 1.1.1.-). Catalysed by methanogen homoisocitrate dehydrogenase: BKM01_05495.
Step 9: 2-Oxopimelate + Acetyl-CoA => (R)-(Homo)3-citrate. 2-Oxopimelate + Acetyl-CoA + H2O <=> (R)-(Homo)3-citrate + CoA (R08332, EC 2.3.3.-). Catalysed by methanogen homocitrate synthase: aksA.
Step 10: (R)-(Homo)3-citrate => cis-(Homo)3-aconitate. (R)-(Homo)3-citrate <=> cis-(Homo)3-aconitate + H2O (R10395, EC 4.2.1.114). Catalysed by methanogen homoaconitase large subunit: BKM01_07045; methanogen homoaconitase small subunit: BKM01_05485.
Step 11: cis-(Homo)3-aconitate => (-)-threo-Iso(homo)3-citrate. cis-(Homo)3-aconitate + H2O <=> (-)-threo-Iso(homo)3-citrate (R10396, EC 4.2.1.114). Catalysed by methanogen homoaconitase large subunit: BKM01_07045; methanogen homoaconitase small subunit: BKM01_05485.
- Alternative to steps 10-11: (R)-(Homo)3-citrate <=> (-)-threo-Iso(homo)3-citrate (R10394, EC 4.2.1.114). Catalysed by methanogen homoaconitase large subunit: BKM01_07045; methanogen homoaconitase small subunit: BKM01_05485.
Step 12: (-)-threo-Iso(homo)3-citrate => 2-Oxosuberate. (-)-threo-Iso(homo)3-citrate + NAD+ <=> 2-Oxosuberate + CO2 + NADH + H+ (R08215, EC 1.1.1.-). Catalysed by methanogen homoisocitrate dehydrogenase: BKM01_05495.

De novo pyrimidine biosynthesis, glutamine (+ PRPP) => UMP (module M00051, complete in this genome):
Step 1: L-Glutamine => Carbamoyl phosphate. 2 ATP + L-Glutamine + HCO3- + H2O <=> 2 ADP + Orthophosphate + L-Glutamate + Carbamoyl phosphate (R00575, EC 6.3.5.5). Catalysed by carbamoyl-phosphate synthase large subunit: BKM01_08600; carbamoyl-phosphate synthase small subunit: BKM01_08605.
Step 2: Carbamoyl phosphate => N-Carbamoyl-L-aspartate. Carbamoyl phosphate + L-Aspartate <=> Orthophosphate + N-Carbamoyl-L-aspartate (R01397, EC 2.1.3.2). Catalysed by aspartate carbamoyltransferase catalytic subunit: BKM01_03685; aspartate carbamoyltransferase regulatory subunit: BKM01_03690.
Step 3: N-Carbamoyl-L-aspartate => (S)-Dihydroorotate. (S)-Dihydroorotate + H2O <=> N-Carbamoyl-L-aspartate (R01993, EC 3.5.2.3). Catalysed by dihydroorotase: BKM01_09025.
Step 4: (S)-Dihydroorotate => Orotate. (S)-Dihydroorotate + NAD+ <=> Orotate + H+ + NADH (R01869, EC 1.3.1.14). Catalysed by dihydroorotate dehydrogenase electron transfer subunit: BKM01_01640, BKM01_02625; dihydroorotate dehydrogenase (NAD+) catalytic subunit: BKM01_02630.
Step 5: Orotate + 5-Phospho-alpha-D-ribose 1-diphosphate => Orotidine 5'-phosphate. Orotidine 5'-phosphate + Diphosphate <=> Orotate + 5-Phospho-alpha-D-ribose 1-diphosphate (R01870, EC 2.4.2.10). Catalysed by orotate phosphoribosyltransferase: BKM01_08050.
Step 6: Orotidine 5'-phosphate => UMP. Orotidine 5'-phosphate <=> UMP + CO2 (R00965, EC 4.1.1.23). Catalysed by orotidine-5'-phosphate decarboxylase: BKM01_03055.

F420 biosynthesis, archaea (module M00378, complete in this genome):
Step 1: 5-Amino-6-(1-D-ribitylamino)uracil => 5-Amino-5-(4-hydroxybenzyl)-6-(D-ribitylimino)-5,6-dihydrouracil. 5-Amino-6-(1-D-ribitylamino)uracil + L-Tyrosine + S-Adenosyl-L-methionine <=> 5-Amino-5-(4-hydroxybenzyl)-6-(D-ribitylimino)-5,6-dihydrouracil + Iminoglycine + L-Methionine + 5'-Deoxyadenosine (R12161, EC 2.5.1.147). Catalysed by 5-amino-6-(D-ribitylamino)uracil---L-tyrosine 4-hydroxyphenyl transferase: BKM01_01770, BKM01_01775.
Step 2: 5-Amino-5-(4-hydroxybenzyl)-6-(D-ribitylimino)-5,6-dihydrouracil => 7,8-Didemethyl-8-hydroxy-5-deazariboflavin. 5-Amino-5-(4-hydroxybenzyl)-6-(D-ribitylimino)-5,6-dihydrouracil + S-Adenosyl-L-methionine <=> 7,8-Didemethyl-8-hydroxy-5-deazariboflavin + Ammonia + L-Methionine + 5'-Deoxyadenosine (R12162, EC 4.3.1.32). Catalysed by 7,8-didemethyl-8-hydroxy-5-deazariboflavin synthase: BKM01_01780.
Step 3: New starting compound: (2S)-2-Phospholactate => (2S)-Lactyl-2-diphospho-5'-guanosine. (2S)-2-Phospholactate + GTP <=> (2S)-Lactyl-2-diphospho-5'-guanosine + Diphosphate (R09397, EC 2.7.7.68). Catalysed by 2-phospho-L-lactate/phosphoenolpyruvate guanylyltransferase: BKM01_01765.
Step 4: (2S)-Lactyl-2-diphospho-5'-guanosine + 7,8-Didemethyl-8-hydroxy-5-deazariboflavin => Coenzyme F420-0. 7,8-Didemethyl-8-hydroxy-5-deazariboflavin + (2S)-Lactyl-2-diphospho-5'-guanosine <=> Coenzyme F420-0 + GMP (R09398, EC 2.7.8.28). Catalysed by LPPG:FO 2-phospho-L-lactate transferase: BKM01_01190.
Step 5: Coenzyme F420-0 => Coenzyme F420-1. Coenzyme F420-0 + GTP + L-Glutamate <=> Coenzyme F420-1 + GDP + Orthophosphate (R09399, EC 6.3.2.31). Catalysed by coenzyme F420-0:L-glutamate ligase / coenzyme F420-1:gamma-L-glutamate ligase: BKM01_05965.
Step 6: Coenzyme F420-1 => Coenzyme F420. Coenzyme F420-1 + GTP + L-Glutamate <=> Coenzyme F420 + GDP + Orthophosphate (R09400, EC 6.3.2.34). Catalysed by coenzyme F420-0:L-glutamate ligase / coenzyme F420-1:gamma-L-glutamate ligase: BKM01_05965.

Methanofuran biosynthesis (module M00935, complete in this genome):
Step 1: D-Glyceraldehyde 3-phosphate => (5-Formylfuran-3-yl)methyl phosphate. (5-Formylfuran-3-yl)methyl phosphate + Orthophosphate + 2 H2O <=> 2 D-Glyceraldehyde 3-phosphate (R10935, EC 4.2.3.153). Catalysed by (5-formylfuran-3-yl)methyl phosphate synthase: BKM01_10140.
Step 2: (5-Formylfuran-3-yl)methyl phosphate => [5-(Aminomethyl)furan-3-yl]methyl phosphate. (5-Formylfuran-3-yl)methyl phosphate + L-Alanine <=> [5-(Aminomethyl)furan-3-yl]methyl phosphate + Pyruvate (R11038, EC 2.6.1.108). Catalysed by (5-formylfuran-3-yl)methyl phosphate transaminase: BKM01_03250.
Step 3: [5-(Aminomethyl)furan-3-yl]methyl phosphate => [5-(Aminomethyl)furan-3-yl]methyl diphosphate. [5-(Aminomethyl)furan-3-yl]methyl phosphate + ATP <=> [5-(Aminomethyl)furan-3-yl]methyl diphosphate + ADP (R11039, EC 2.7.4.31). Catalysed by 5-(aminomethyl)-3-furanmethanol phosphate kinase: BKM01_01710.
Step 4: New starting compound: L-Tyrosine => Tyramine. L-Tyrosine <=> Tyramine + CO2 (R00736, EC 4.1.1.25). Catalysed by tyrosine decarboxylase / aspartate 1-decarboxylase: BKM01_10435.
Step 5: Tyramine => gamma-Glutamyltyramine. ATP + Tyramine + L-Glutamate <=> ADP + Orthophosphate + gamma-Glutamyltyramine (R10902, EC 6.3.4.24). Catalysed by tyramine---L-glutamate ligase: BKM01_01720.
Step 6: [5-(Aminomethyl)furan-3-yl]methyl diphosphate + gamma-Glutamyltyramine => (4-{4-[2-(gamma-L-Glutamylamino)ethyl]phenoxymethyl}furan-2-yl)methanamine. [5-(Aminomethyl)furan-3-yl]methyl diphosphate + gamma-Glutamyltyramine <=> (4-{4-[2-(gamma-L-Glutamylamino)ethyl]phenoxymethyl}furan-2-yl)methanamine + Diphosphate (R11040, EC 2.5.1.131). Catalysed by (4-(4-[2-(gamma-L-glutamylamino)ethyl]phenoxymethyl)furan-2-yl)methanamine synthase: BKM01_01715.

Pyrimidine ribonucleotide biosynthesis, UMP => UDP/UTP,CDP/CTP (module M00052, complete in this genome):
Step 1: UMP <=> UDP. ATP + UMP <=> ADP + UDP (R00158, EC 2.7.4.22). Catalysed by uridylate kinase: BKM01_05530.
Step 2: UDP <=> UTP. ATP + UDP <=> ADP + UTP (R00156, EC 2.7.4.6). Catalysed by nucleoside-diphosphate kinase: BKM01_09115.
Step 3: UTP => CTP. ATP + UTP + Ammonia <=> ADP + Orthophosphate + CTP (R00571, EC 6.3.4.2). Catalysed by CTP synthase: BKM01_01895. Alternatively: ATP + UTP + L-Glutamine + H2O <=> ADP + Orthophosphate + CTP + L-Glutamate (R00573, EC 6.3.4.2). Catalysed by CTP synthase: BKM01_01895.
Step 4: CTP <=> CDP. ATP + CDP <=> ADP + CTP (R00570, EC 2.7.4.6). Catalysed by nucleoside-diphosphate kinase: BKM01_09115.

Molybdenum cofactor biosynthesis, GTP => molybdenum cofactor (module M00880, complete in this genome):
Step 1: GTP => (8S)-3',8-Cyclo-7,8-dihydroguanosine 5'-triphosphate. GTP + S-Adenosyl-L-methionine + Reduced acceptor <=> (8S)-3',8-Cyclo-7,8-dihydroguanosine 5'-triphosphate + 5'-Deoxyadenosine + L-Methionine + Acceptor (R09394, EC 4.1.99.22). Catalysed by GTP 3',8-cyclase: BKM01_06845.
Step 2: (8S)-3',8-Cyclo-7,8-dihydroguanosine 5'-triphosphate => Precursor Z. (8S)-3',8-Cyclo-7,8-dihydroguanosine 5'-triphosphate + H2O <=> Precursor Z + Diphosphate (R11372, EC 4.6.1.17). Catalysed by cyclic pyranopterin monophosphate synthase: BKM01_00350.
Step 3: Precursor Z => Molybdopterin. Precursor Z + 2 Thiocarboxy-[sulfur-carrier protein] <=> Molybdopterin + 2 Sulfur-carrier protein (R09395, EC 2.8.1.12). Catalysed by molybdopterin synthase catalytic subunit: BKM01_09785.
Step 4: Molybdopterin => Adenylated molybdopterin. ATP + Molybdopterin <=> Diphosphate + Adenylated molybdopterin (R09726, EC 2.7.7.75). Catalysed by molybdopterin adenylyltransferase: BKM01_01135.
Step 5: Adenylated molybdopterin => Molybdoenzyme molybdenum cofactor. Adenylated molybdopterin + Molybdate <=> Molybdoenzyme molybdenum cofactor + AMP + H2O (R09735, EC 2.10.1.1). Catalysed by molybdopterin molybdotransferase: BKM01_00565.

Thiamine biosynthesis, archaea, AIR (+ NAD+) => TMP/TPP (module M00896, complete in this genome):
Step 1: Glycine + NAD+ => ADP-5-ethyl-4-methylthiazole-2-carboxylate. NAD+ + Glycine + Hydrogen sulfide <=> Nicotinamide + ADP-5-ethyl-4-methylthiazole-2-carboxylate + 3 H2O (R12026, EC 2.4.2.59). Catalysed by sulfide-dependent adenosine diphosphate thiazole synthase: BKM01_06375.
Step 2: ADP-5-ethyl-4-methylthiazole-2-carboxylate => 2-(2-Carboxy-4-methylthiazol-5-yl)ethyl phosphate. Reaction R10711. No gene is listed for this step.
Step 3: New starting compound: Aminoimidazole ribotide => 4-Amino-2-methyl-5-(phosphooxymethyl)pyrimidine. Aminoimidazole ribotide + S-Adenosyl-L-methionine <=> 4-Amino-2-methyl-5-(phosphooxymethyl)pyrimidine + 5'-Deoxyadenosine + L-Methionine + Formate + CO (R03472, EC 4.1.99.17). Catalysed by phosphomethylpyrimidine synthase: BKM01_00170, BKM01_00720, BKM01_09275.
Step 4: 4-Amino-2-methyl-5-(phosphooxymethyl)pyrimidine => 4-Amino-5-hydroxymethyl-2-methylpyrimidine diphosphate. ATP + 4-Amino-2-methyl-5-(phosphooxymethyl)pyrimidine <=> ADP + 4-Amino-5-hydroxymethyl-2-methylpyrimidine diphosphate (R04509, EC 2.7.4.7). Catalysed by hydroxymethylpyrimidine kinase / phosphomethylpyrimidine kinase / thiamine-phosphate diphosphorylase: BKM01_06780.
Step 5: 4-Amino-5-hydroxymethyl-2-methylpyrimidine diphosphate + 2-(2-Carboxy-4-methylthiazol-5-yl)ethyl phosphate => Thiamin monophosphate. 4-Amino-5-hydroxymethyl-2-methylpyrimidine diphosphate + 2-(2-Carboxy-4-methylthiazol-5-yl)ethyl phosphate <=> Thiamin monophosphate + Diphosphate + CO2 (R10712, EC 2.5.1.3). Catalysed by thiamine-phosphate pyrophosphorylase: BKM01_08705; hydroxymethylpyrimidine kinase / phosphomethylpyrimidine kinase / thiamine-phosphate diphosphorylase: BKM01_06780.
Step 6: Thiamin monophosphate => Thiamin diphosphate. ATP + Thiamin monophosphate <=> ADP + Thiamin diphosphate (R00617, EC 2.7.4.16). Catalysed by thiamine-monophosphate kinase: BKM01_06495.

Adenine ribonucleotide biosynthesis, IMP => ADP,ATP (module M00049, complete in this genome):
Step 1: IMP => N6-(1,2-Dicarboxyethyl)-AMP. GTP + IMP + L-Aspartate <=> GDP + Orthophosphate + N6-(1,2-Dicarboxyethyl)-AMP (R01135, EC 6.3.4.4). Catalysed by adenylosuccinate synthase: BKM01_03715.
Step 2: N6-(1,2-Dicarboxyethyl)-AMP => AMP. N6-(1,2-Dicarboxyethyl)-AMP <=> Fumarate + AMP (R01083, EC 4.3.2.2). Catalysed by adenylosuccinate lyase: BKM01_07960.
Step 3: AMP => ADP. ATP + AMP <=> 2 ADP (R00127, EC 2.7.4.3). Catalysed by adenylate kinase: BKM01_03215; adenylate kinase: BKM01_02395.
Step 4: ADP => ATP. ATP + NDP <=> ADP + Nucleoside triphosphate (R00331, EC 2.7.4.6). Catalysed by nucleoside-diphosphate kinase: BKM01_09115.

Coenzyme F430 biosynthesis, sirohydrochlorin => coenzyme F430 (module M00836, complete in this genome):
Step 1: Sirohydrochlorin => Nickel-sirohydrochlorin. Sirohydrochlorin + Nickel(2+) <=> Nickel-sirohydrochlorin + 2 H+ (R11626, EC 4.99.1.11). Catalysed by sirohydrochlorin cobalto/nickelchelatase: BKM01_02870.
Step 2: Nickel-sirohydrochlorin => Nickel-sirohydrochlorin a,c-diamide. Nickel-sirohydrochlorin + 2 ATP + 2 L-Glutamine + 2 H2O <=> Nickel-sirohydrochlorin a,c-diamide + 2 ADP + 2 L-Glutamate + 2 Orthophosphate (R11627, EC 6.3.5.12). Catalysed by Ni-sirohydrochlorin a,c-diamide synthase: BKM01_02850.
Step 3: Nickel-sirohydrochlorin a,c-diamide => 15,17(3)-Seco-F430-17(3)-acid. ATP + Nickel-sirohydrochlorin a,c-diamide + 3 Reduced acceptor + H2O <=> ADP + Orthophosphate + 15,17(3)-Seco-F430-17(3)-acid + 3 Acceptor (R11628, EC 6.3.3.7). Catalysed by Ni-sirohydrochlorin a,c-diamide reductive cyclase subunit CfbC: BKM01_02855; Ni-sirohydrochlorin a,c-diamide reductive cyclase subunit CfbD: BKM01_02860.
Step 4: 15,17(3)-Seco-F430-17(3)-acid => Coenzyme F430. 15,17(3)-Seco-F430-17(3)-acid + ATP <=> Coenzyme F430 + ADP + Orthophosphate (R11629, EC 6.4.1.9). Catalysed by coenzyme F430 synthetase: BKM01_02865.

Heme biosynthesis, archaea, siroheme => heme (module M00847, complete in this genome):
Step 1: Siroheme => 12,18-Didecarboxysiroheme. Siroheme <=> 12,18-Didecarboxysiroheme + 2 CO2 (R12000, EC 4.1.1.111). Catalysed by siroheme decarboxylase: BKM01_02660, BKM01_02665.
Step 2: 12,18-Didecarboxysiroheme <=> Fe-coproporphyrin III (R12001). Catalysed by Fe-coproporphyrin III synthase: BKM01_07785.
Step 3: Fe-coproporphyrin III => Heme. Fe-coproporphyrin III + 2 S-Adenosyl-L-methionine <=> Heme + 2 CO2 + 2 5'-Deoxyadenosine + 2 L-Methionine (R12002, EC 1.3.98.6). Catalysed by AdoMet-dependent heme synthase: BKM01_02670.

Cobalamin biosynthesis, anaerobic, uroporphyrinogen III => sirohydrochlorin => cobyrinate a,c-diamide (module M00924, partly present):
Step 1: Uroporphyrinogen III => Precorrin 2. 2 S-Adenosyl-L-methionine + Uroporphyrinogen III <=> 2 S-Adenosyl-L-homocysteine + Precorrin 2 (R03194, EC 2.1.1.107). Catalysed by uroporphyrin-III C-methyltransferase: BKM01_07795.
Step 2: Precorrin 2 => Sirohydrochlorin. Precorrin 2 + NAD+ <=> Sirohydrochlorin + NADH + H+ (R03947, EC 1.3.1.76). Catalysed by precorrin-2 dehydrogenase: BKM01_02655.
Step 3: Sirohydrochlorin => Cobalt-sirohydrochlorin. Sirohydrochlorin + Cobalt ion <=> Cobalt-sirohydrochlorin + 2 H+ (R05807, EC 4.99.1.3). Catalysed by sirohydrochlorin cobalto/nickelchelatase: BKM01_02870.
Step 4: Cobalt-sirohydrochlorin => Cobalt-factor III. Cobalt-sirohydrochlorin + S-Adenosyl-L-methionine <=> Cobalt-factor III + S-Adenosyl-L-homocysteine (R05808, EC 2.1.1.151). Catalysed by precorrin-2/cobalt-factor-2 C20-methyltransferase: BKM01_02455.
Step 5: Cobalt-factor III => Cobalt-precorrin 4. S-Adenosyl-L-methionine + Cobalt-factor III + Reduced acceptor <=> S-Adenosyl-L-homocysteine + Cobalt-precorrin 4 + Acceptor (R11580, EC 2.1.1.272). Catalysed by precorrin-3B C17-methyltransferase / cobalt-factor III methyltransferase: BKM01_02475.
Step 6: Cobalt-precorrin 4 => Cobalt-precorrin 5A. Cobalt-precorrin 4 + S-Adenosyl-L-methionine <=> Cobalt-precorrin 5A + S-Adenosyl-L-homocysteine (R05810, EC 2.1.1.271). Catalysed by precorrin-4/cobalt-precorrin-4 C11-methyltransferase: BKM01_02460.
Step 7: Cobalt-precorrin 5A => Cobalt-precorrin 5B. Cobalt-precorrin 5A + H2O <=> Cobalt-precorrin 5B + Acetaldehyde (R07772, EC 3.7.1.12). Catalysed by cobalt-precorrin 5A hydrolase: BKM01_02465, BKM01_02470.
Step 8: Cobalt-precorrin 5B => Cobalt-precorrin 6. Cobalt-precorrin 5B + S-Adenosyl-L-methionine <=> Cobalt-precorrin 6 + S-Adenosyl-L-homocysteine (R07773, EC 2.1.1.195). Catalysed by cobalt-precorrin-5B (C1)-methyltransferase: BKM01_10345.
Step 9: Cobalt-precorrin 6 => Cobalt-dihydro-precorrin 6. Reaction R05812. No gene is listed for this step.
Step 10: Cobalt-dihydro-precorrin 6 => Cobalt-precorrin 7. Cobalt-dihydro-precorrin 6 + S-Adenosyl-L-methionine <=> Cobalt-precorrin 7 + S-Adenosyl-L-homocysteine + CO2 (R07774, EC 2.1.1.196). Catalysed by cobalt-precorrin-6B (C15)-methyltransferase: BKM01_02450.
Step 11: Cobalt-precorrin 7 => Cobalt-precorrin 8. Cobalt-precorrin 7 + S-Adenosyl-L-methionine <=> Cobalt-precorrin 8 + S-Adenosyl-L-homocysteine (R07775, EC 2.1.1.289). Catalysed by cobalt-precorrin-7 (C5)-methyltransferase: BKM01_10340.
Step 12: Cobalt-precorrin 8 <=> Cobyrinate (R05814, EC 5.4.99.60). Catalysed by precorrin-8X/cobalt-precorrin-8 methylmutase: BKM01_02480.
Step 13: Cobyrinate => Cob(II)yrinate a,c diamide. Cobyrinate + 2 L-Glutamine + 2 ATP + 2 H2O <=> Cob(II)yrinate a,c diamide + 2 L-Glutamate + 2 ADP + 2 Orthophosphate (R05815, EC 6.3.5.11). Catalysed by cobyrinic acid a,c-diamide synthase: BKM01_06850.

Heme biosynthesis, plants and bacteria, glutamate => heme (module M00121, partly present):
Step 1: L-Glutamate => L-Glutamyl-tRNA(Glu). tRNA(Glu) + L-Glutamate + ATP <=> L-Glutamyl-tRNA(Glu) + Diphosphate + AMP (R05578, EC 6.1.1.17). Catalysed by glutamyl-tRNA synthetase: BKM01_02605.
Step 2: L-Glutamyl-tRNA(Glu) => (S)-4-Amino-5-oxopentanoate. L-Glutamyl-tRNA(Glu) + NADPH + H+ <=> (S)-4-Amino-5-oxopentanoate + tRNA(Glu) + NADP+ (R04109, EC 1.2.1.70). Catalysed by glutamyl-tRNA reductase: BKM01_02650.
Step 3: (S)-4-Amino-5-oxopentanoate => 5-Aminolevulinate. 5-Aminolevulinate <=> (S)-4-Amino-5-oxopentanoate (R02272, EC 5.4.3.8). Catalysed by glutamate-1-semialdehyde 2,1-aminomutase: BKM01_02640.
Step 4: 5-Aminolevulinate => Porphobilinogen. 2 5-Aminolevulinate <=> Porphobilinogen + 2 H2O (R00036, EC 4.2.1.24). Catalysed by porphobilinogen synthase: BKM01_02645.
Step 5: Porphobilinogen => Hydroxymethylbilane. 4 Porphobilinogen + H2O <=> Hydroxymethylbilane + 4 Ammonia (R00084, EC 2.5.1.61). Catalysed by hydroxymethylbilane synthase: BKM01_02635.
Step 6: Hydroxymethylbilane => Uroporphyrinogen III. Hydroxymethylbilane <=> Uroporphyrinogen III + H2O (R03165, EC 4.2.1.75). Catalysed by uroporphyrinogen-III synthase: BKM01_07790.
Step 7: Uroporphyrinogen III => Coproporphyrinogen III. Uroporphyrinogen III <=> Coproporphyrinogen III + 4 CO2 (R03197, EC 4.1.1.37). Catalysed by uroporphyrinogen decarboxylase: BKM01_08370.
Step 8: Coproporphyrinogen III => Protoporphyrinogen IX. Reaction R03220 or R06895. No gene is listed for this step.
Step 9: Protoporphyrinogen IX => Protoporphyrin. Reaction R03222 or R09489 or R12605. No gene is listed for this step.
Step 10: Protoporphyrin => Heme. Reaction R00310. No gene is listed for this step.

Cobalamin biosynthesis, aerobic, uroporphyrinogen III => precorrin 2 => cobyrinate a,c-diamide (module M00925, partly present):
Step 1: Uroporphyrinogen III => Precorrin 2. Reaction R03194 (BKM01_07795), as in step 1 of module M00924.
Step 2: Precorrin 2 => Precorrin 3A. S-Adenosyl-L-methionine + Precorrin 2 <=> S-Adenosyl-L-homocysteine + Precorrin 3A + H+ (R03948, EC 2.1.1.130). Catalysed by precorrin-2/cobalt-factor-2 C20-methyltransferase: BKM01_02455.
Step 3: Precorrin 3A => Precorrin 3B. Reaction R05217. No gene is listed for this step.
Step 4: Precorrin 3B => Precorrin 4. S-Adenosyl-L-methionine + Precorrin 3B <=> S-Adenosyl-L-homocysteine + Precorrin 4 (R05180, EC 2.1.1.131). Catalysed by precorrin-3B C17-methyltransferase / cobalt-factor III methyltransferase: BKM01_02475.
Step 5: Precorrin 4 => Precorrin 5. S-Adenosyl-L-methionine + Precorrin 4 <=> S-Adenosyl-L-homocysteine + Precorrin 5 (R05181, EC 2.1.1.133). Catalysed by precorrin-4/cobalt-precorrin-4 C11-methyltransferase: BKM01_02460.
Step 6: Precorrin 5 => Precorrin 6X. Reaction R05219. No gene is listed for this step.
Step 7: Precorrin 6X => Precorrin 6Y. Reaction R05150. No gene is listed for this step.
Step 8: Precorrin 6Y => Precorrin 8X. Reaction R05149. No gene is listed for this step.
Step 9: Precorrin 8X <=> Hydrogenobyrinate (R05177, EC 5.4.99.61). Catalysed by precorrin-8X/cobalt-precorrin-8 methylmutase: BKM01_02480.
Step 10: Hydrogenobyrinate => Hydrogenobyrinate a,c diamide. Hydrogenobyrinate + 2 L-Glutamine + 2 ATP + 2 H2O <=> Hydrogenobyrinate a,c diamide + 2 Orthophosphate + 2 L-Glutamate + 2 ADP (R05224, EC 6.3.5.9). Catalysed by cobyrinic acid a,c-diamide synthase: BKM01_06850.
Step 11: Hydrogenobyrinate a,c diamide => Cob(II)yrinate a,c diamide. Reaction R05227. No gene is listed for this step.

NAD biosynthesis, aspartate => quinolinate => NAD (module M00115, partly present):
Step 1: L-Aspartate => Iminoaspartate. L-Aspartate + NAD+ <=> Iminoaspartate + NADH + H+ (R07410, EC 1.4.1.21). Catalysed by aspartate dehydrogenase: BKM01_10165. Alternatively: L-Aspartate + NADP+ <=> Iminoaspartate + NADPH + H+ (R07407, EC 1.4.1.21). Catalysed by aspartate dehydrogenase: BKM01_10165.
Step 2: Iminoaspartate => Quinolinate. Quinolinate + 2 H2O + Orthophosphate <=> Iminoaspartate + Glycerone phosphate (R04292, EC 2.5.1.72). Catalysed by quinolinate synthase: BKM01_04800, BKM01_10160.
Step 3: Quinolinate => Nicotinate D-ribonucleotide. Nicotinate D-ribonucleotide + Diphosphate + CO2 <=> Quinolinate + 5-Phospho-alpha-D-ribose 1-diphosphate (R03348, EC 2.4.2.19). Catalysed by nicotinate-nucleotide pyrophosphorylase (carboxylating): BKM01_03415, BKM01_10170.
Step 4: Nicotinate D-ribonucleotide => Deamino-NAD+. Reaction R03005. No gene is listed for this step.
Step 5: Deamino-NAD+ => NAD+. ATP + Deamino-NAD+ + Ammonia <=> AMP + Diphosphate + NAD+ (R00189, EC 6.3.1.5). Catalysed by NAD+ synthase: BKM01_00090.

Riboflavin biosynthesis, fungi, GTP => riboflavin/FMN/FAD (module M00911, partly present):
Step 1: GTP => 2,5-Diamino-6-(5-phospho-D-ribosylamino)pyrimidin-4(3H)-one. Reaction R00425. No gene is listed for this step.
Step 2: 2,5-Diamino-6-(5-phospho-D-ribosylamino)pyrimidin-4(3H)-one => 2,5-Diamino-6-(5-phospho-D-ribitylamino)pyrimidin-4(3H)-one. 2,5-Diamino-6-(5-phospho-D-ribosylamino)pyrimidin-4(3H)-one + NADH + H+ <=> 2,5-Diamino-6-(5-phospho-D-ribitylamino)pyrimidin-4(3H)-one + NAD+ (R09375, EC 1.1.1.302). Catalysed by 2,5-diamino-6-(ribosylamino)-4(3H)-pyrimidinone 5'-phosphate reductase: BKM01_02495. Alternatively: 2,5-Diamino-6-(5-phospho-D-ribosylamino)pyrimidin-4(3H)-one + NADPH + H+ <=> 2,5-Diamino-6-(5-phospho-D-ribitylamino)pyrimidin-4(3H)-one + NADP+ (R09376, EC 1.1.1.302). Catalysed by 2,5-diamino-6-(ribosylamino)-4(3H)-pyrimidinone 5'-phosphate reductase: BKM01_02495.
Step 3: 2,5-Diamino-6-(5-phospho-D-ribitylamino)pyrimidin-4(3H)-one => 5-Amino-6-(5'-phospho-D-ribitylamino)uracil. Reaction R09377. No gene is listed for this step.
Step 4: 5-Amino-6-(5'-phospho-D-ribitylamino)uracil => 5-Amino-6-(1-D-ribitylamino)uracil. Reaction R07280. No gene is listed for this step.
Step 5: New starting compound: D-Ribulose 5-phosphate => L-3,4-Dihydroxybutan-2-one 4-phosphate. D-Ribulose 5-phosphate <=> L-3,4-Dihydroxybutan-2-one 4-phosphate + Formate (R07281, EC 4.1.99.12). Catalysed by 3,4-dihydroxy 2-butanone 4-phosphate synthase: BKM01_10385.
Step 6: 5-Amino-6-(1-D-ribitylamino)uracil + L-3,4-Dihydroxybutan-2-one 4-phosphate => 6,7-Dimethyl-8-(D-ribityl)lumazine. 5-Amino-6-(1-D-ribitylamino)uracil + L-3,4-Dihydroxybutan-2-one 4-phosphate <=> 6,7-Dimethyl-8-(D-ribityl)lumazine + 2 H2O + Orthophosphate (R04457, EC 2.5.1.78). Catalysed by 6,7-dimethyl-8-ribityllumazine synthase: BKM01_04080.
Step 7: 6,7-Dimethyl-8-(D-ribityl)lumazine => Riboflavin. 2 6,7-Dimethyl-8-(D-ribityl)lumazine <=> Riboflavin + 5-Amino-6-(1-D-ribitylamino)uracil (R00066, EC 2.5.1.9). Catalysed by riboflavin synthase: BKM01_04075.
Step 8: Riboflavin => FMN. Reaction R00549. No gene is listed for this step.
Step 9: FMN => FAD. Reaction R00161. No gene is listed for this step.

Coenzyme A biosynthesis, archaea, 2-oxoisovalerate => 4-phosphopantoate => CoA (module M00914, partly present):
Step 1: 3-Methyl-2-oxobutanoic acid => 2-Dehydropantoate. Reaction R01226. No gene is listed for this step.
Step 2: 2-Dehydropantoate => (R)-Pantoate. Reaction R02472. No gene is listed for this step.
Step 3: (R)-Pantoate => (R)-4-Phosphopantoate. ATP + (R)-Pantoate <=> ADP + (R)-4-Phosphopantoate (R09378, EC 2.7.1.169). Catalysed by pantoate kinase: BKM01_07570.
Step 4: (R)-4-Phosphopantoate => D-4'-Phosphopantothenate. ATP + (R)-4-Phosphopantoate + beta-Alanine <=> AMP + Diphosphate + D-4'-Phosphopantothenate (R09379, EC 6.3.2.36). Catalysed by 4-phosphopantoate---beta-alanine ligase: BKM01_07585.
Step 5: D-4'-Phosphopantothenate => (R)-4'-Phosphopantothenoyl-L-cysteine. CTP + D-4'-Phosphopantothenate + L-Cysteine <=> CMP + Diphosphate + (R)-4'-Phosphopantothenoyl-L-cysteine (R04231, EC 6.3.2.5). Catalysed by phosphopantothenoylcysteine decarboxylase / phosphopantothenate---cysteine ligase: BKM01_07565.
Step 6: (R)-4'-Phosphopantothenoyl-L-cysteine => Pantetheine 4'-phosphate. (R)-4'-Phosphopantothenoyl-L-cysteine <=> Pantetheine 4'-phosphate + CO2 (R03269, EC 4.1.1.36). Catalysed by phosphopantothenoylcysteine decarboxylase / phosphopantothenate---cysteine ligase: BKM01_07565.
Step 7: Pantetheine 4'-phosphate => Dephospho-CoA. ATP + Pantetheine 4'-phosphate <=> Diphosphate + Dephospho-CoA (R03035, EC 2.7.7.3). Catalysed by pantetheine-phosphate adenylyltransferase: BKM01_06065.
Step 8: Dephospho-CoA => CoA. GTP + Dephospho-CoA <=> GDP + CoA (R12608, EC 2.7.1.237). Catalysed by GTP-dependent dephospho-CoA kinase: BKM01_07445.

C1-unit interconversion, prokaryotes (module M00140, partly present):
Step 1: Tetrahydrofolate => 5,10-Methylenetetrahydrofolate. 5,10-Methylenetetrahydrofolate + Glycine + H2O <=> Tetrahydrofolate + L-Serine (R00945, EC 2.1.2.1). Catalysed by glycine hydroxymethyltransferase: BKM01_00110.
Step 2: 5,10-Methylenetetrahydrofolate <=> 5,10-Methenyltetrahydrofolate. 5,10-Methylenetetrahydrofolate + NADP+ <=> 5,10-Methenyltetrahydrofolate + NADPH (R01220, EC 1.5.1.5). Catalysed by methylenetetrahydrofolate dehydrogenase (NADP+) / methenyltetrahydrofolate cyclohydrolase: BKM01_00115.
Step 3: 5,10-Methenyltetrahydrofolate <=> 10-Formyltetrahydrofolate. 5,10-Methenyltetrahydrofolate + H2O <=> 10-Formyltetrahydrofolate + H+ (R01655, EC 3.5.4.9). Catalysed by methylenetetrahydrofolate dehydrogenase (NADP+) / methenyltetrahydrofolate cyclohydrolase: BKM01_00115.
Step 4: 10-Formyltetrahydrofolate => Tetrahydrofolate. Reaction R00943. No gene is listed for this step.

Further reactions:
- Adenylyl-[sulfur-carrier protein] => Thiocarboxy-[sulfur-carrier protein]. [Enzyme]-S-sulfanylcysteine + Adenylyl-[sulfur-carrier protein] + Reduced acceptor <=> AMP + Thiocarboxy-[sulfur-carrier protein] + [Enzyme]-cysteine + Acceptor (R07461, EC 2.8.1.4). Catalysed by tRNA uracil 4-sulfurtransferase: BKM01_01690.
- 4-Hydroxy-3-polyprenylbenzoate => 2-Polyprenylphenol. 2-Polyprenylphenol + CO2 <=> 4-Hydroxy-3-polyprenylbenzoate (R04985, EC 4.1.1.98). Catalysed by flavin prenyltransferase: BKM01_01175.
- Adenosyl cobyrinate a,c diamide => Adenosyl cobyrinate hexaamide. Adenosyl cobyrinate a,c diamide + 4 L-Glutamine + 4 ATP + 4 H2O <=> Adenosyl cobyrinate hexaamide + 4 L-Glutamate + 4 Orthophosphate + 4 ADP (R05225, EC 6.3.5.10). Catalysed by adenosylcobyric acid synthase: BKM01_02445.
- Adenosyl cobyrinate hexaamide => Adenosyl cobinamide. ATP + Adenosyl cobyrinate hexaamide + (R)-1-Aminopropan-2-ol <=> ADP + Orthophosphate + Adenosyl cobinamide (R07302, EC 6.3.1.10). Catalysed by adenosylcobinamide-phosphate synthase: BKM01_06445.
- Adenosyl cobyrinate hexaamide => Adenosyl cobinamide phosphate. Adenosyl cobyrinate hexaamide + D-1-Aminopropan-2-ol O-phosphate + ATP <=> Adenosyl cobinamide phosphate + ADP + Orthophosphate (R06529, EC 6.3.1.10). Catalysed by adenosylcobinamide-phosphate synthase: BKM01_06445.
- Adenosine-GDP-cobinamide + alpha-Ribazole => Cobamide coenzyme. Cobamide coenzyme + GMP <=> Adenosine-GDP-cobinamide + alpha-Ribazole (R05223, EC 2.7.8.26). Catalysed by adenosylcobinamide-GDP ribazoletransferase: BKM01_06455.
- D-Mannose 1-phosphate => GDP-mannose. GTP + D-Mannose 1-phosphate <=> Diphosphate + GDP-mannose (R00885, EC 2.7.7.13). Catalysed by mannose-1-phosphate guanylyltransferase: BKM01_06990.
- 6-(Hydroxymethyl)-7,8-dihydropterin => Dihydropteroate. 6-(Hydroxymethyl)-7,8-dihydropterin + 4-Aminobenzoate <=> Dihydropteroate + H2O (R03066, EC 2.5.1.15). Catalysed by dihydropteroate synthase: BKM01_00120.
- 6-Hydroxymethyl-7,8-dihydropterin diphosphate => Dihydropteroate. 6-Hydroxymethyl-7,8-dihydropterin diphosphate + 4-Aminobenzoate <=> Diphosphate + Dihydropteroate (R03067, EC 2.5.1.15). Catalysed by dihydropteroate synthase: BKM01_00120.
- D-Glucose 1-phosphate => UDP-glucose. UTP + D-Glucose 1-phosphate <=> Diphosphate + UDP-glucose (R00289, EC 2.7.7.9). Catalysed by UTP--glucose-1-phosphate uridylyltransferase: BKM01_05330.
- UDP-glucose => UDP-glucuronate. UDP-glucose + H2O + 2 NAD+ <=> UDP-glucuronate + 2 NADH + 2 H+ (R00286, EC 1.1.1.22). Catalysed by UDPglucose 6-dehydrogenase: BKM01_00045.
- 3-Sulfopyruvate => Sulfoacetaldehyde. 3-Sulfopyruvate <=> Sulfoacetaldehyde + CO2 (R05774, EC 4.1.1.79). Catalysed by sulfopyruvate decarboxylase subunit alpha: BKM01_01035; sulfopyruvate decarboxylase subunit beta: BKM01_01030.
- L-Valine <=> 3-Methyl-2-oxobutanoic acid. L-Valine + 2-Oxoglutarate <=> 3-Methyl-2-oxobutanoic acid + L-Glutamate (R01214, EC 2.6.1.42). Catalysed by branched-chain amino acid aminotransferase: BKM01_00560.
- L-Aspartate => beta-Alanine. L-Aspartate <=> beta-Alanine + CO2 (R00489, EC 4.1.1.11). Catalysed by tyrosine decarboxylase / aspartate 1-decarboxylase: BKM01_10435.
- D-Ribose 5-phosphate + D-Glyceraldehyde 3-phosphate + L-Glutamine => Pyridoxal phosphate. D-Ribose 5-phosphate + D-Glyceraldehyde 3-phosphate + L-Glutamine <=> Pyridoxal phosphate + L-Glutamate + 3 H2O + Orthophosphate (R10089, EC 4.3.3.6). Catalysed by pyridoxal 5'-phosphate synthase pdxS subunit: BKM01_09150; pyridoxal 5'-phosphate synthase pdxT subunit: BKM01_09145.
- 7,8-Dihydroneopterin 3'-triphosphate => 6-Pyruvoyltetrahydropterin. 7,8-Dihydroneopterin 3'-triphosphate <=> 6-Pyruvoyltetrahydropterin + Triphosphate (R04286, EC 4.2.3.12). Catalysed by 6-pyruvoyltetrahydropterin/6-carboxytetrahydropterin synthase: BKM01_01960.
- 4-Methyl-5-(2-phosphooxyethyl)thiazole + 4-Amino-5-hydroxymethyl-2-methylpyrimidine diphosphate => Thiamin monophosphate. 4-Amino-5-hydroxymethyl-2-methylpyrimidine diphosphate + 4-Methyl-5-(2-phosphooxyethyl)thiazole <=> Diphosphate + Thiamin monophosphate (R03223, EC 2.5.1.3). Catalysed by thiamine-phosphate pyrophosphorylase: BKM01_08705; hydroxymethylpyrimidine kinase / phosphomethylpyrimidine kinase / thiamine-phosphate diphosphorylase: BKM01_06780.
- NAD+ => NADP+. ATP + NAD+ <=> ADP + NADP+ (R00104, EC 2.7.1.23). Catalysed by NAD+ kinase: BKM01_03975.
- 6-Hydroxymethyl-7,8-dihydropterin diphosphate => N-[(7,8-Dihydropterin-6-yl)methyl]-4-(beta-D-ribofuranosyl)aniline 5'-phosphate. 6-Hydroxymethyl-7,8-dihydropterin diphosphate + 4-(beta-D-Ribofuranosyl)aniline 5'-phosphate <=> N-[(7,8-Dihydropterin-6-yl)methyl]-4-(beta-D-ribofuranosyl)aniline 5'-phosphate + Diphosphate (R10339, EC 2.5.1.105). Catalysed by 7,8-dihydropterin-6-yl-methyl-4-(beta-D-ribofuranosyl)aminobenzene 5'-phosphate synthase: BKM01_06225, BKM01_09280.
- UDP-glucuronate <=> UDP-D-galacturonate (R01385, EC 5.1.3.6). Catalysed by UDP-glucuronate 4-epimerase: BKM01_05425.
- 4-Amino-5-hydroxymethyl-2-methylpyrimidine => 4-Amino-2-methyl-5-(phosphooxymethyl)pyrimidine. ATP + 4-Amino-5-hydroxymethyl-2-methylpyrimidine <=> ADP + 4-Amino-2-methyl-5-(phosphooxymethyl)pyrimidine (R03471, EC 2.7.1.49). Catalysed by hydroxymethylpyrimidine kinase / phosphomethylpyrimidine kinase / thiamine-phosphate diphosphorylase: BKM01_06780.
- 5-(2-Hydroxyethyl)-4-methylthiazole => 4-Methyl-5-(2-phosphooxyethyl)thiazole. ATP + 5-(2-Hydroxyethyl)-4-methylthiazole <=> ADP + 4-Methyl-5-(2-phosphooxyethyl)thiazole (R04448, EC 2.7.1.50). Catalysed by hydroxyethylthiazole kinase: BKM01_08710.
- L-Methionine => S-Adenosyl-L-methionine. Orthophosphate + Diphosphate + S-Adenosyl-L-methionine <=> ATP + L-Methionine + H2O (R00177, EC 2.5.1.6). Catalysed by S-adenosylmethionine synthetase: BKM01_01620, BKM01_07600.
- Nicotinate => Nicotinate D-ribonucleotide. Nicotinate D-ribonucleotide + Diphosphate + ADP + Orthophosphate <=> Nicotinate + 5-Phospho-alpha-D-ribose 1-diphosphate + ATP + H2O + H+ (R01724, EC 6.3.4.21). Catalysed by nicotinate phosphoribosyltransferase: BKM01_09365.
- 5,6,7,8-Tetrahydromethanopterin => Tetrahydrosarcinapterin. ATP + 5,6,7,8-Tetrahydromethanopterin + L-Glutamate <=> ADP + Orthophosphate + Tetrahydrosarcinapterin (R09594, EC 6.3.2.33). Catalysed by tetrahydromethanopterin:alpha-L-glutamate ligase: BKM01_01915.
- L-Cysteine => [Enzyme]-S-sulfanylcysteine. [Enzyme]-cysteine + L-Cysteine <=> [Enzyme]-S-sulfanylcysteine + L-Alanine (R07460, EC 2.8.1.7). Catalysed by cysteine desulfurase: BKM01_08960.

Modules complete in this genome:
- Adenine ribonucleotide biosynthesis, IMP => ADP,ATP (M00049)
- De novo pyrimidine biosynthesis, glutamine (+ PRPP) => UMP (M00051)
- Pyrimidine ribonucleotide biosynthesis, UMP => UDP/UTP,CDP/CTP (M00052)
- F420 biosynthesis, archaea (M00378)
- 2-Oxocarboxylic acid chain extension, 2-oxoglutarate => 2-oxoadipate => 2-oxopimelate => 2-oxosuberate (M00608)
- Heme biosynthesis, archaea, siroheme => heme (M00847)
- Coenzyme F430 biosynthesis, sirohydrochlorin => coenzyme F430 (M00836)
- Molybdenum cofactor biosynthesis, GTP => molybdenum cofactor (M00880)
- Pyridoxal phosphate biosynthesis, R5P + glyceraldehyde-3P + glutamine => pyridoxal-P (M00916)
- Methanofuran biosynthesis (M00935)
- Thiamine biosynthesis, archaea, AIR (+ NAD+) => TMP/TPP (M00896)
